Path2Models BMID000000140206: DDT degradation
Organism: Cytophaga hutchinsonii (strain ATCC 33406 / NCIMB 9469)
1 reaction and 1 gene.
The model assigns no subsystems; reactions are grouped by the KEGG pathway of their KEGG reaction, so a group may be only a fragment of its pathway. Arrows are two-way because the pipeline did not curate directions.

reaction | equation | compartment | EC | gene rule | PMID
R05398 | 2 H(+) + 1-chloro-2,2-bis(4'-chlorophenyl)ethylene + 2 e(-) <-> 1-chloro-2,2-bis(4-chlorophenyl)ethane | intracellular | 1.3.-.- | CHU_0562 | -